Reactions with no subsystem in Saccharomyces cerevisiae S288C (part 16 of 19)
Subsystem of ecYeastGEM_Std (SysBioChalmers/workshops), a genome-scale metabolic model of Saccharomyces cerevisiae S288C. It holds 4168 reactions and 1104 genes.

3435. L-arabinoase transport (reversible)
   L-arabinose [cytoplasm] → L-arabinose [extracellular]

3436. L-erythro-4-hydroxyglutamate transport
   erythro-4-hydroxy-L-glutamic acid [cytoplasm] → erythro-4-hydroxy-L-glutamic acid [mitochondrion]

3437. L-erythro-4-hydroxyglutamate transport (reversible)
   erythro-4-hydroxy-L-glutamic acid [mitochondrion] → erythro-4-hydroxy-L-glutamic acid [cytoplasm]

3438. L-erythro-4-hydroxyglutamate transport
   erythro-4-hydroxy-L-glutamic acid [cytoplasm] → erythro-4-hydroxy-L-glutamic acid [peroxisome]

3439. L-erythro-4-hydroxyglutamate transport (reversible)
   erythro-4-hydroxy-L-glutamic acid [peroxisome] → erythro-4-hydroxy-L-glutamic acid [cytoplasm]

3440. L-glutamate 5-semialdehyde dehydratase
   L-glutamic 5-semialdehyde → 1-pyrroline-5-carboxylate + H+ + H2O  (cytoplasm)

3441. L-glutamate 5-semialdehyde dehydratase (reversible)
   1-pyrroline-5-carboxylate + H+ + H2O → L-glutamic 5-semialdehyde  (cytoplasm)

3442. L-homoserine transport
   L-homoserine [extracellular] → L-homoserine [cytoplasm]

3443. L-homoserine transport (reversible)
   L-homoserine [cytoplasm] → L-homoserine [extracellular]

3444. L-sorbitol transport
   L-glucitol [extracellular] → L-glucitol [cytoplasm]

3445. L-sorbitol transport (reversible)
   L-glucitol [cytoplasm] → L-glucitol [extracellular]

3446. mannan transport
   mannan [cytoplasm] → mannan [endoplasmic reticulum]

3447. mannan transport (reversible)
   mannan [endoplasmic reticulum] → mannan [cytoplasm]

3448. palmitoyl-CoA transport
   palmitoyl-CoA [cytoplasm] → palmitoyl-CoA [endoplasmic reticulum]

3449. palmitoyl-CoA transport (reversible)
   palmitoyl-CoA [endoplasmic reticulum] → palmitoyl-CoA [cytoplasm]

3450. palmitoyl-CoA transport, cytoplasm-ER membrane
   palmitoyl-CoA [cytoplasm] → palmitoyl-CoA [endoplasmic reticulum membrane]

3451. palmitoyl-CoA transport, cytoplasm-ER membrane (reversible)
   palmitoyl-CoA [endoplasmic reticulum membrane] → palmitoyl-CoA [cytoplasm]

3452. palmitoyl-CoA transport, cytoplasm-lipid particle
   palmitoyl-CoA [cytoplasm] → palmitoyl-CoA [lipid particle]

3453. palmitoyl-CoA transport, cytoplasm-lipid particle (reversible)
   palmitoyl-CoA [lipid particle] → palmitoyl-CoA [cytoplasm]

3454. phenylacetaldehyde transport
   phenylacetaldehyde [cytoplasm] → phenylacetaldehyde [extracellular]

3455. phenylacetaldehyde transport (reversible)
   phenylacetaldehyde [extracellular] → phenylacetaldehyde [cytoplasm]

3456. phenylacetaldehyde transport
   phenylacetaldehyde [cytoplasm] → phenylacetaldehyde [mitochondrion]

3457. phenylacetaldehyde transport (reversible)
   phenylacetaldehyde [mitochondrion] → phenylacetaldehyde [cytoplasm]

3458. protoporphyrinogen IX transport
   protoporphyrinogen [cytoplasm] → protoporphyrinogen [mitochondrion]

3459. protoporphyrinogen IX transport (reversible)
   protoporphyrinogen [mitochondrion] → protoporphyrinogen [cytoplasm]

3460. PRPP transport
   PRPP [cytoplasm] → PRPP [mitochondrion]

3461. PRPP transport (reversible)
   PRPP [mitochondrion] → PRPP [cytoplasm]

3462. pyridoxamine kinase
   ATP + pyridoxamine → ADP + H+ + pyridoxamine 5'-phosphate  (cytoplasm)

3463. pyridoxamine phosphatase
   H2O + pyridoxamine 5'-phosphate → phosphate + pyridoxamine  (cytoplasm)

3464. squalene transport
   squalene [cytoplasm] → squalene [endoplasmic reticulum]

3465. squalene transport (reversible)
   squalene [endoplasmic reticulum] → squalene [cytoplasm]

3466. squalene-2,3-epoxide transport
   (S)-2,3-epoxysqualene [endoplasmic reticulum] → (S)-2,3-epoxysqualene [cytoplasm]

3467. squalene-2,3-epoxide transport (reversible)
   (S)-2,3-epoxysqualene [cytoplasm] → (S)-2,3-epoxysqualene [endoplasmic reticulum]

3468. tryptophol transport
   tryptophol [cytoplasm] → tryptophol [extracellular]

3469. tryptophol transport (reversible)
   tryptophol [extracellular] → tryptophol [cytoplasm]

3470. tryptophol transport
   tryptophol [cytoplasm] → tryptophol [mitochondrion]

3471. tryptophol transport (reversible)
   tryptophol [mitochondrion] → tryptophol [cytoplasm]

3472. xanthine transport
   9H-xanthine [extracellular] → 9H-xanthine [cytoplasm]

3473. xanthine transport (reversible)
   9H-xanthine [cytoplasm] → 9H-xanthine [extracellular]

3474. 14-demethyllanosterol transport
   14-demethyllanosterol [extracellular] → 14-demethyllanosterol [cytoplasm]

3475. 14-demethyllanosterol transport (reversible)
   14-demethyllanosterol [cytoplasm] → 14-demethyllanosterol [extracellular]

3476. butyrate (n-C4:0) transport
   butyrate [extracellular] → butyrate [cytoplasm]

3477. butyrate (n-C4:0) transport, cytoplasm-peroxisome
   butyrate [cytoplasm] → butyrate [peroxisome]

3478. butyrate (n-C4:0) transport, cytoplasm-peroxisome (reversible)
   butyrate [peroxisome] → butyrate [cytoplasm]

3479. butyrate (n-C4:0) transport (reversible)
   butyrate [cytoplasm] → butyrate [extracellular]

3480. hexanoate (n-C6:0) transport
   hexanoate [extracellular] → hexanoate [cytoplasm]

3481. hexanoate (n-C6:0) transport, cytoplasm-peroxisome
   hexanoate [cytoplasm] → hexanoate [peroxisome]

3482. hexanoate (n-C6:0) transport, cytoplasm-peroxisome (reversible)
   hexanoate [peroxisome] → hexanoate [cytoplasm]

3483. hexanoate (n-C6:0) transport (reversible)
   hexanoate [cytoplasm] → hexanoate [extracellular]

3484. lysoPC acyltransferase (1-16:0, 2-16:1), mitochondrial membrane
   1-acylglycerophosphocholine (16:0) + palmitoleoyl-CoA(4-) → phosphatidylcholine (1-16:0, 2-16:1) + CoA  (mitochondrial membrane)

3485. phosphatidylcholine (1-16:0, 2-16:1) transport, ER membrane-mitochondrial membrane (reversible)
   phosphatidylcholine (1-16:0, 2-16:1) [mitochondrial membrane] → phosphatidylcholine (1-16:0, 2-16:1) [endoplasmic reticulum membrane]

3486. phosphatidylcholine (1-16:0, 2-16:1) transport, ER membrane-lipid particle
   phosphatidylcholine (1-16:0, 2-16:1) [endoplasmic reticulum membrane] → phosphatidylcholine (1-16:0, 2-16:1) [lipid particle]

3487. phosphatidylcholine (1-16:0, 2-16:1) transport, ER membrane-lipid particle (reversible)
   phosphatidylcholine (1-16:0, 2-16:1) [lipid particle] → phosphatidylcholine (1-16:0, 2-16:1) [endoplasmic reticulum membrane]

3488. phosphatidylcholine (1-16:0, 2-16:1) transport, ER membrane-mitochondrial membrane
   phosphatidylcholine (1-16:0, 2-16:1) [endoplasmic reticulum membrane] → phosphatidylcholine (1-16:0, 2-16:1) [mitochondrial membrane]

3489. phosphatidylcholine (1-16:0, 2-16:1) transport, ER membrane-cell envelope
   phosphatidylcholine (1-16:0, 2-16:1) [endoplasmic reticulum membrane] → phosphatidylcholine (1-16:0, 2-16:1) [cell envelope]

3490. phosphatidylcholine (1-16:0, 2-16:1) transport, ER membrane-cell envelope (reversible)
   phosphatidylcholine (1-16:0, 2-16:1) [cell envelope] → phosphatidylcholine (1-16:0, 2-16:1) [endoplasmic reticulum membrane]

3491. lysoPC acyltransferase (1-16:0, 2-18:1), mitochondrial membrane
   1-acylglycerophosphocholine (16:0) + oleoyl-CoA → phosphatidylcholine (1-16:0, 2-18:1) + CoA  (mitochondrial membrane)

3492. phosphatidylcholine (1-16:0, 2-18:1) transport, ER membrane-mitochondrial membrane (reversible)
   phosphatidylcholine (1-16:0, 2-18:1) [mitochondrial membrane] → phosphatidylcholine (1-16:0, 2-18:1) [endoplasmic reticulum membrane]

3493. phosphatidylcholine (1-16:0, 2-18:1) transport, ER membrane-lipid particle
   phosphatidylcholine (1-16:0, 2-18:1) [endoplasmic reticulum membrane] → phosphatidylcholine (1-16:0, 2-18:1) [lipid particle]

3494. phosphatidylcholine (1-16:0, 2-18:1) transport, ER membrane-lipid particle (reversible)
   phosphatidylcholine (1-16:0, 2-18:1) [lipid particle] → phosphatidylcholine (1-16:0, 2-18:1) [endoplasmic reticulum membrane]

3495. phosphatidylcholine (1-16:0, 2-18:1) transport, ER membrane-mitochondrial membrane
   phosphatidylcholine (1-16:0, 2-18:1) [endoplasmic reticulum membrane] → phosphatidylcholine (1-16:0, 2-18:1) [mitochondrial membrane]

3496. phosphatidylcholine (1-16:0, 2-18:1) transport, ER membrane-cell envelope
   phosphatidylcholine (1-16:0, 2-18:1) [endoplasmic reticulum membrane] → phosphatidylcholine (1-16:0, 2-18:1) [cell envelope]

3497. phosphatidylcholine (1-16:0, 2-18:1) transport, ER membrane-cell envelope (reversible)
   phosphatidylcholine (1-16:0, 2-18:1) [cell envelope] → phosphatidylcholine (1-16:0, 2-18:1) [endoplasmic reticulum membrane]

3498. lysoPC acyltransferase (1-16:1, 2-16:1), mitochondrial membrane
   1-acylglycerophosphocholine (16:1) + palmitoleoyl-CoA(4-) → phosphatidylcholine (1-16:1, 2-16:1) + CoA  (mitochondrial membrane)

3499. phosphatidylcholine (1-16:1, 2-16:1) transport, ER membrane-mitochondrial membrane (reversible)
   phosphatidylcholine (1-16:1, 2-16:1) [mitochondrial membrane] → phosphatidylcholine (1-16:1, 2-16:1) [endoplasmic reticulum membrane]

3500. phosphatidylcholine (1-16:1, 2-16:1) transport, ER membrane-lipid particle
   phosphatidylcholine (1-16:1, 2-16:1) [endoplasmic reticulum membrane] → phosphatidylcholine (1-16:1, 2-16:1) [lipid particle]

3501. phosphatidylcholine (1-16:1, 2-16:1) transport, ER membrane-lipid particle (reversible)
   phosphatidylcholine (1-16:1, 2-16:1) [lipid particle] → phosphatidylcholine (1-16:1, 2-16:1) [endoplasmic reticulum membrane]

3502. phosphatidylcholine (1-16:1, 2-16:1) transport, ER membrane-mitochondrial membrane
   phosphatidylcholine (1-16:1, 2-16:1) [endoplasmic reticulum membrane] → phosphatidylcholine (1-16:1, 2-16:1) [mitochondrial membrane]

3503. phosphatidylcholine (1-16:1, 2-16:1) transport, ER membrane-cell envelope
   phosphatidylcholine (1-16:1, 2-16:1) [endoplasmic reticulum membrane] → phosphatidylcholine (1-16:1, 2-16:1) [cell envelope]

3504. phosphatidylcholine (1-16:1, 2-16:1) transport, ER membrane-cell envelope (reversible)
   phosphatidylcholine (1-16:1, 2-16:1) [cell envelope] → phosphatidylcholine (1-16:1, 2-16:1) [endoplasmic reticulum membrane]

3505. lysoPC acyltransferase (1-16:1, 2-18:1), mitochondrial membrane
   1-acylglycerophosphocholine (16:1) + oleoyl-CoA → phosphatidylcholine (1-16:1, 2-18:1) + CoA  (mitochondrial membrane)

3506. phosphatidylcholine (1-16:1, 2-18:1) transport, ER membrane-mitochondrial membrane (reversible)
   phosphatidylcholine (1-16:1, 2-18:1) [mitochondrial membrane] → phosphatidylcholine (1-16:1, 2-18:1) [endoplasmic reticulum membrane]

3507. phosphatidylcholine (1-16:1, 2-18:1) transport, ER membrane-lipid particle
   phosphatidylcholine (1-16:1, 2-18:1) [endoplasmic reticulum membrane] → phosphatidylcholine (1-16:1, 2-18:1) [lipid particle]

3508. phosphatidylcholine (1-16:1, 2-18:1) transport, ER membrane-lipid particle (reversible)
   phosphatidylcholine (1-16:1, 2-18:1) [lipid particle] → phosphatidylcholine (1-16:1, 2-18:1) [endoplasmic reticulum membrane]

3509. phosphatidylcholine (1-16:1, 2-18:1) transport, ER membrane-mitochondrial membrane
   phosphatidylcholine (1-16:1, 2-18:1) [endoplasmic reticulum membrane] → phosphatidylcholine (1-16:1, 2-18:1) [mitochondrial membrane]

3510. phosphatidylcholine (1-16:1, 2-18:1) transport, ER membrane-cell envelope
   phosphatidylcholine (1-16:1, 2-18:1) [endoplasmic reticulum membrane] → phosphatidylcholine (1-16:1, 2-18:1) [cell envelope]

3511. phosphatidylcholine (1-16:1, 2-18:1) transport, ER membrane-cell envelope (reversible)
   phosphatidylcholine (1-16:1, 2-18:1) [cell envelope] → phosphatidylcholine (1-16:1, 2-18:1) [endoplasmic reticulum membrane]

3512. lysoPC acyltransferase (1-18:0, 2-16:1), mitochondrial membrane
   1-acylglycerophosphocholine (18:0) + palmitoleoyl-CoA(4-) → phosphatidylcholine (1-18:0, 2-16:1) + CoA  (mitochondrial membrane)

3513. phosphatidylcholine (1-18:0, 2-16:1) transport, ER membrane-mitochondrial membrane (reversible)
   phosphatidylcholine (1-18:0, 2-16:1) [mitochondrial membrane] → phosphatidylcholine (1-18:0, 2-16:1) [endoplasmic reticulum membrane]

3514. phosphatidylcholine (1-18:0, 2-16:1) transport, ER membrane-lipid particle
   phosphatidylcholine (1-18:0, 2-16:1) [endoplasmic reticulum membrane] → phosphatidylcholine (1-18:0, 2-16:1) [lipid particle]

3515. phosphatidylcholine (1-18:0, 2-16:1) transport, ER membrane-lipid particle (reversible)
   phosphatidylcholine (1-18:0, 2-16:1) [lipid particle] → phosphatidylcholine (1-18:0, 2-16:1) [endoplasmic reticulum membrane]

3516. phosphatidylcholine (1-18:0, 2-16:1) transport, ER membrane-mitochondrial membrane
   phosphatidylcholine (1-18:0, 2-16:1) [endoplasmic reticulum membrane] → phosphatidylcholine (1-18:0, 2-16:1) [mitochondrial membrane]

3517. phosphatidylcholine (1-18:0, 2-16:1) transport, ER membrane-cell envelope
   phosphatidylcholine (1-18:0, 2-16:1) [endoplasmic reticulum membrane] → phosphatidylcholine (1-18:0, 2-16:1) [cell envelope]

3518. phosphatidylcholine (1-18:0, 2-16:1) transport, ER membrane-cell envelope (reversible)
   phosphatidylcholine (1-18:0, 2-16:1) [cell envelope] → phosphatidylcholine (1-18:0, 2-16:1) [endoplasmic reticulum membrane]

3519. lysoPC acyltransferase (1-18:0, 2-18:1), mitochondrial membrane
   1-acylglycerophosphocholine (18:0) + oleoyl-CoA → phosphatidylcholine (1-18:0, 2-18:1) + CoA  (mitochondrial membrane)

3520. phosphatidylcholine (1-18:0, 2-18:1) transport, ER membrane-mitochondrial membrane (reversible)
   phosphatidylcholine (1-18:0, 2-18:1) [mitochondrial membrane] → phosphatidylcholine (1-18:0, 2-18:1) [endoplasmic reticulum membrane]

3521. phosphatidylcholine (1-18:0, 2-18:1) transport, ER membrane-lipid particle
   phosphatidylcholine (1-18:0, 2-18:1) [endoplasmic reticulum membrane] → phosphatidylcholine (1-18:0, 2-18:1) [lipid particle]

3522. phosphatidylcholine (1-18:0, 2-18:1) transport, ER membrane-lipid particle (reversible)
   phosphatidylcholine (1-18:0, 2-18:1) [lipid particle] → phosphatidylcholine (1-18:0, 2-18:1) [endoplasmic reticulum membrane]

3523. phosphatidylcholine (1-18:0, 2-18:1) transport, ER membrane-mitochondrial membrane
   phosphatidylcholine (1-18:0, 2-18:1) [endoplasmic reticulum membrane] → phosphatidylcholine (1-18:0, 2-18:1) [mitochondrial membrane]

3524. phosphatidylcholine (1-18:0, 2-18:1) transport, ER membrane-cell envelope
   phosphatidylcholine (1-18:0, 2-18:1) [endoplasmic reticulum membrane] → phosphatidylcholine (1-18:0, 2-18:1) [cell envelope]

3525. phosphatidylcholine (1-18:0, 2-18:1) transport, ER membrane-cell envelope (reversible)
   phosphatidylcholine (1-18:0, 2-18:1) [cell envelope] → phosphatidylcholine (1-18:0, 2-18:1) [endoplasmic reticulum membrane]

3526. lysoPC acyltransferase (1-18:1, 2-16:1), mitochondrial membrane
   1-acylglycerophosphocholine (18:1) + palmitoleoyl-CoA(4-) → phosphatidylcholine (1-18:1, 2-16:1) + CoA  (mitochondrial membrane)

3527. phosphatidylcholine (1-18:1, 2-16:1) transport, ER membrane-mitochondrial membrane (reversible)
   phosphatidylcholine (1-18:1, 2-16:1) [mitochondrial membrane] → phosphatidylcholine (1-18:1, 2-16:1) [endoplasmic reticulum membrane]

3528. phosphatidylcholine (1-18:1, 2-16:1) transport, ER membrane-lipid particle
   phosphatidylcholine (1-18:1, 2-16:1) [endoplasmic reticulum membrane] → phosphatidylcholine (1-18:1, 2-16:1) [lipid particle]

3529. phosphatidylcholine (1-18:1, 2-16:1) transport, ER membrane-lipid particle (reversible)
   phosphatidylcholine (1-18:1, 2-16:1) [lipid particle] → phosphatidylcholine (1-18:1, 2-16:1) [endoplasmic reticulum membrane]

3530. phosphatidylcholine (1-18:1, 2-16:1) transport, ER membrane-mitochondrial membrane
   phosphatidylcholine (1-18:1, 2-16:1) [endoplasmic reticulum membrane] → phosphatidylcholine (1-18:1, 2-16:1) [mitochondrial membrane]

3531. phosphatidylcholine (1-18:1, 2-16:1) transport, ER membrane-cell envelope
   phosphatidylcholine (1-18:1, 2-16:1) [endoplasmic reticulum membrane] → phosphatidylcholine (1-18:1, 2-16:1) [cell envelope]

3532. phosphatidylcholine (1-18:1, 2-16:1) transport, ER membrane-cell envelope (reversible)
   phosphatidylcholine (1-18:1, 2-16:1) [cell envelope] → phosphatidylcholine (1-18:1, 2-16:1) [endoplasmic reticulum membrane]

3533. lysoPC acyltransferase (1-18:1, 2-18:1), mitochondrial membrane
   1-acylglycerophosphocholine (18:1) + oleoyl-CoA → phosphatidylcholine (1-18:1, 2-18:1) + CoA  (mitochondrial membrane)

3534. phosphatidylcholine (1-18:1, 2-18:1) transport, ER membrane-mitochondrial membrane (reversible)
   phosphatidylcholine (1-18:1, 2-18:1) [mitochondrial membrane] → phosphatidylcholine (1-18:1, 2-18:1) [endoplasmic reticulum membrane]

3535. phosphatidylcholine (1-18:1, 2-18:1) transport, ER membrane-lipid particle
   phosphatidylcholine (1-18:1, 2-18:1) [endoplasmic reticulum membrane] → phosphatidylcholine (1-18:1, 2-18:1) [lipid particle]

3536. phosphatidylcholine (1-18:1, 2-18:1) transport, ER membrane-lipid particle (reversible)
   phosphatidylcholine (1-18:1, 2-18:1) [lipid particle] → phosphatidylcholine (1-18:1, 2-18:1) [endoplasmic reticulum membrane]

3537. phosphatidylcholine (1-18:1, 2-18:1) transport, ER membrane-mitochondrial membrane
   phosphatidylcholine (1-18:1, 2-18:1) [endoplasmic reticulum membrane] → phosphatidylcholine (1-18:1, 2-18:1) [mitochondrial membrane]

3538. phosphatidylcholine (1-18:1, 2-18:1) transport, ER membrane-cell envelope
   phosphatidylcholine (1-18:1, 2-18:1) [endoplasmic reticulum membrane] → phosphatidylcholine (1-18:1, 2-18:1) [cell envelope]

3539. phosphatidylcholine (1-18:1, 2-18:1) transport, ER membrane-cell envelope (reversible)
   phosphatidylcholine (1-18:1, 2-18:1) [cell envelope] → phosphatidylcholine (1-18:1, 2-18:1) [endoplasmic reticulum membrane]

3540. malonyl-CoA transport, cytoplasm-ER membrane
   malonyl-CoA [cytoplasm] → malonyl-CoA [endoplasmic reticulum membrane]

3541. malonyl-CoA transport, cytoplasm-ER membrane (reversible)
   malonyl-CoA [endoplasmic reticulum membrane] → malonyl-CoA [cytoplasm]

3542. lauroyl-CoA transport, cytoplasm-ER membrane
   lauroyl-CoA [cytoplasm] → lauroyl-CoA [endoplasmic reticulum membrane]

3543. lauroyl-CoA transport, cytoplasm-ER membrane (reversible)
   lauroyl-CoA [endoplasmic reticulum membrane] → lauroyl-CoA [cytoplasm]

3544. lauroyl-CoA transport, cytoplasm-lipid particle
   lauroyl-CoA [cytoplasm] → lauroyl-CoA [lipid particle]

3545. lauroyl-CoA transport, cytoplasm-lipid particle (reversible)
   lauroyl-CoA [lipid particle] → lauroyl-CoA [cytoplasm]

3546. myristoyl-CoA transport, cytoplasm-ER membrane
   myristoyl-CoA [cytoplasm] → myristoyl-CoA [endoplasmic reticulum membrane]

3547. myristoyl-CoA transport, cytoplasm-ER membrane (reversible)
   myristoyl-CoA [endoplasmic reticulum membrane] → myristoyl-CoA [cytoplasm]

3548. myristoyl-CoA transport, cytoplasm-lipid particle
   myristoyl-CoA [cytoplasm] → myristoyl-CoA [lipid particle]

3549. myristoyl-CoA transport, cytoplasm-lipid particle (reversible)
   myristoyl-CoA [lipid particle] → myristoyl-CoA [cytoplasm]

3550. palmitoleoyl-CoA transport, cytoplasm-ER membrane
   palmitoleoyl-CoA(4-) [cytoplasm] → palmitoleoyl-CoA(4-) [endoplasmic reticulum membrane]

3551. palmitoleoyl-CoA transport, cytoplasm-ER membrane (reversible)
   palmitoleoyl-CoA(4-) [endoplasmic reticulum membrane] → palmitoleoyl-CoA(4-) [cytoplasm]

3552. palmitoleoyl-CoA transport, cytoplasm-lipid particle
   palmitoleoyl-CoA(4-) [cytoplasm] → palmitoleoyl-CoA(4-) [lipid particle]

3553. palmitoleoyl-CoA transport, cytoplasm-lipid particle (reversible)
   palmitoleoyl-CoA(4-) [lipid particle] → palmitoleoyl-CoA(4-) [cytoplasm]

3554. palmitoleoyl-CoA transport, cytoplasm-mitochondrial membrane
   palmitoleoyl-CoA(4-) [cytoplasm] → palmitoleoyl-CoA(4-) [mitochondrial membrane]

3555. palmitoleoyl-CoA transport, cytoplasm-mitochondrial membrane (reversible)
   palmitoleoyl-CoA(4-) [mitochondrial membrane] → palmitoleoyl-CoA(4-) [cytoplasm]

3556. oleoyl-CoA transport, cytoplasm-ER membrane
   oleoyl-CoA [cytoplasm] → oleoyl-CoA [endoplasmic reticulum membrane]

3557. oleoyl-CoA transport, cytoplasm-ER membrane (reversible)
   oleoyl-CoA [endoplasmic reticulum membrane] → oleoyl-CoA [cytoplasm]

3558. oleoyl-CoA transport, cytoplasm-lipid particle
   oleoyl-CoA [cytoplasm] → oleoyl-CoA [lipid particle]

3559. oleoyl-CoA transport, cytoplasm-lipid particle (reversible)
   oleoyl-CoA [lipid particle] → oleoyl-CoA [cytoplasm]

3560. oleoyl-CoA transport, cytoplasm-mitochondrial membrane
   oleoyl-CoA [cytoplasm] → oleoyl-CoA [mitochondrial membrane]

3561. oleoyl-CoA transport, cytoplasm-mitochondrial membrane (reversible)
   oleoyl-CoA [mitochondrial membrane] → oleoyl-CoA [cytoplasm]

3562. icosanoyl-CoA transport, cytoplasm-ER membrane
   icosanoyl-CoA [cytoplasm] → icosanoyl-CoA [endoplasmic reticulum membrane]

3563. icosanoyl-CoA transport, cytoplasm-ER membrane (reversible)
   icosanoyl-CoA [endoplasmic reticulum membrane] → icosanoyl-CoA [cytoplasm]

3564. icosanoyl-CoA transport, cell envelope-cytoplasm (reversible)
   icosanoyl-CoA [cytoplasm] → icosanoyl-CoA [cell envelope]

3565. icosanoyl-CoA transport, cell envelope-cytoplasm
   icosanoyl-CoA [cell envelope] → icosanoyl-CoA [cytoplasm]

3566. CTP transport, cytoplasm-ER membrane
   CTP [cytoplasm] → CTP [endoplasmic reticulum membrane]

3567. CTP transport, cytoplasm-ER membrane (reversible)
   CTP [endoplasmic reticulum membrane] → CTP [cytoplasm]

3568. CDP-ethanolamine transport, cytoplasm-ER membrane
   CDP-ethanolamine [cytoplasm] → CDP-ethanolamine [endoplasmic reticulum membrane]

3569. CDP-ethanolamine transport, cytoplasm-ER membrane (reversible)
   CDP-ethanolamine [endoplasmic reticulum membrane] → CDP-ethanolamine [cytoplasm]

3570. CDP-choline transport, cytoplasm-ER membrane
   CDP-choline [cytoplasm] → CDP-choline [endoplasmic reticulum membrane]

3571. CDP-choline transport, cytoplasm-ER membrane (reversible)
   CDP-choline [endoplasmic reticulum membrane] → CDP-choline [cytoplasm]

3572. 1-phosphatidyl-1D-myo-inositol (1-16:0, 2-16:1) transport, cytoplasm-ER membrane
   1-phosphatidyl-1D-myo-inositol (1-16:0, 2-16:1) [cytoplasm] → 1-phosphatidyl-1D-myo-inositol (1-16:0, 2-16:1) [endoplasmic reticulum membrane]

3573. 1-phosphatidyl-1D-myo-inositol (1-16:0, 2-16:1) transport, ER membrane-Golgi membrane
   1-phosphatidyl-1D-myo-inositol (1-16:0, 2-16:1) [endoplasmic reticulum membrane] → 1-phosphatidyl-1D-myo-inositol (1-16:0, 2-16:1) [Golgi membrane]

3574. 1-phosphatidyl-1D-myo-inositol (1-16:0, 2-16:1) transport, ER membrane-Golgi membrane (reversible)
   1-phosphatidyl-1D-myo-inositol (1-16:0, 2-16:1) [Golgi membrane] → 1-phosphatidyl-1D-myo-inositol (1-16:0, 2-16:1) [endoplasmic reticulum membrane]

3575. 1-phosphatidyl-1D-myo-inositol (1-16:0, 2-16:1) transport, ER membrane-vacuolar membrane
   1-phosphatidyl-1D-myo-inositol (1-16:0, 2-16:1) [endoplasmic reticulum membrane] → 1-phosphatidyl-1D-myo-inositol (1-16:0, 2-16:1) [vacuolar membrane]

3576. 1-phosphatidyl-1D-myo-inositol (1-16:0, 2-16:1) transport, ER membrane-vacuolar membrane (reversible)
   1-phosphatidyl-1D-myo-inositol (1-16:0, 2-16:1) [vacuolar membrane] → 1-phosphatidyl-1D-myo-inositol (1-16:0, 2-16:1) [endoplasmic reticulum membrane]

3577. 1-phosphatidyl-1D-myo-inositol (1-16:0, 2-16:1) transport, ER membrane-cell envelope
   1-phosphatidyl-1D-myo-inositol (1-16:0, 2-16:1) [endoplasmic reticulum membrane] → 1-phosphatidyl-1D-myo-inositol (1-16:0, 2-16:1) [cell envelope]

3578. 1-phosphatidyl-1D-myo-inositol (1-16:0, 2-16:1) transport, ER membrane-cell envelope (reversible)
   1-phosphatidyl-1D-myo-inositol (1-16:0, 2-16:1) [cell envelope] → 1-phosphatidyl-1D-myo-inositol (1-16:0, 2-16:1) [endoplasmic reticulum membrane]

3579. 1-phosphatidyl-1D-myo-inositol (1-16:0, 2-16:1) transport, ER membrane-nucleus
   1-phosphatidyl-1D-myo-inositol (1-16:0, 2-16:1) [endoplasmic reticulum membrane] → 1-phosphatidyl-1D-myo-inositol (1-16:0, 2-16:1) [nucleus]

3580. 1-phosphatidyl-1D-myo-inositol (1-16:0, 2-16:1) transport, ER membrane-nucleus (reversible)
   1-phosphatidyl-1D-myo-inositol (1-16:0, 2-16:1) [nucleus] → 1-phosphatidyl-1D-myo-inositol (1-16:0, 2-16:1) [endoplasmic reticulum membrane]

3581. 1-phosphatidyl-1D-myo-inositol (1-16:0, 2-16:1) transport, cytoplasm-ER membrane (reversible)
   1-phosphatidyl-1D-myo-inositol (1-16:0, 2-16:1) [endoplasmic reticulum membrane] → 1-phosphatidyl-1D-myo-inositol (1-16:0, 2-16:1) [cytoplasm]

3582. 1-phosphatidyl-1D-myo-inositol (1-16:1, 2-16:1) transport, cytoplasm-ER membrane
   1-phosphatidyl-1D-myo-inositol (1-16:1, 2-16:1) [cytoplasm] → 1-phosphatidyl-1D-myo-inositol (1-16:1, 2-16:1) [endoplasmic reticulum membrane]

3583. 1-phosphatidyl-1D-myo-inositol (1-16:1, 2-16:1) transport, ER membrane-Golgi membrane
   1-phosphatidyl-1D-myo-inositol (1-16:1, 2-16:1) [endoplasmic reticulum membrane] → 1-phosphatidyl-1D-myo-inositol (1-16:1, 2-16:1) [Golgi membrane]

3584. 1-phosphatidyl-1D-myo-inositol (1-16:1, 2-16:1) transport, ER membrane-Golgi membrane (reversible)
   1-phosphatidyl-1D-myo-inositol (1-16:1, 2-16:1) [Golgi membrane] → 1-phosphatidyl-1D-myo-inositol (1-16:1, 2-16:1) [endoplasmic reticulum membrane]

3585. 1-phosphatidyl-1D-myo-inositol (1-16:1, 2-16:1) transport, ER membrane-vacuolar membrane
   1-phosphatidyl-1D-myo-inositol (1-16:1, 2-16:1) [endoplasmic reticulum membrane] → 1-phosphatidyl-1D-myo-inositol (1-16:1, 2-16:1) [vacuolar membrane]

3586. 1-phosphatidyl-1D-myo-inositol (1-16:1, 2-16:1) transport, ER membrane-vacuolar membrane (reversible)
   1-phosphatidyl-1D-myo-inositol (1-16:1, 2-16:1) [vacuolar membrane] → 1-phosphatidyl-1D-myo-inositol (1-16:1, 2-16:1) [endoplasmic reticulum membrane]

3587. 1-phosphatidyl-1D-myo-inositol (1-16:1, 2-16:1) transport, ER membrane-cell envelope
   1-phosphatidyl-1D-myo-inositol (1-16:1, 2-16:1) [endoplasmic reticulum membrane] → 1-phosphatidyl-1D-myo-inositol (1-16:1, 2-16:1) [cell envelope]

3588. 1-phosphatidyl-1D-myo-inositol (1-16:1, 2-16:1) transport, ER membrane-cell envelope (reversible)
   1-phosphatidyl-1D-myo-inositol (1-16:1, 2-16:1) [cell envelope] → 1-phosphatidyl-1D-myo-inositol (1-16:1, 2-16:1) [endoplasmic reticulum membrane]

3589. 1-phosphatidyl-1D-myo-inositol (1-16:1, 2-16:1) transport, ER membrane-nucleus
   1-phosphatidyl-1D-myo-inositol (1-16:1, 2-16:1) [endoplasmic reticulum membrane] → 1-phosphatidyl-1D-myo-inositol (1-16:1, 2-16:1) [nucleus]

3590. 1-phosphatidyl-1D-myo-inositol (1-16:1, 2-16:1) transport, ER membrane-nucleus (reversible)
   1-phosphatidyl-1D-myo-inositol (1-16:1, 2-16:1) [nucleus] → 1-phosphatidyl-1D-myo-inositol (1-16:1, 2-16:1) [endoplasmic reticulum membrane]

3591. 1-phosphatidyl-1D-myo-inositol (1-16:1, 2-16:1) transport, cytoplasm-ER membrane (reversible)
   1-phosphatidyl-1D-myo-inositol (1-16:1, 2-16:1) [endoplasmic reticulum membrane] → 1-phosphatidyl-1D-myo-inositol (1-16:1, 2-16:1) [cytoplasm]

3592. 1-phosphatidyl-1D-myo-inositol (1-18:1, 2-16:1) transport, cytoplasm-ER membrane
   1-phosphatidyl-1D-myo-inositol (1-18:1, 2-16:1) [cytoplasm] → 1-phosphatidyl-1D-myo-inositol (1-18:1, 2-16:1) [endoplasmic reticulum membrane]

3593. 1-phosphatidyl-1D-myo-inositol (1-18:1, 2-16:1) transport, ER membrane-Golgi membrane
   1-phosphatidyl-1D-myo-inositol (1-18:1, 2-16:1) [endoplasmic reticulum membrane] → 1-phosphatidyl-1D-myo-inositol (1-18:1, 2-16:1) [Golgi membrane]

3594. 1-phosphatidyl-1D-myo-inositol (1-18:1, 2-16:1) transport, ER membrane-Golgi membrane (reversible)
   1-phosphatidyl-1D-myo-inositol (1-18:1, 2-16:1) [Golgi membrane] → 1-phosphatidyl-1D-myo-inositol (1-18:1, 2-16:1) [endoplasmic reticulum membrane]

3595. 1-phosphatidyl-1D-myo-inositol (1-18:1, 2-16:1) transport, ER membrane-vacuolar membrane
   1-phosphatidyl-1D-myo-inositol (1-18:1, 2-16:1) [endoplasmic reticulum membrane] → 1-phosphatidyl-1D-myo-inositol (1-18:1, 2-16:1) [vacuolar membrane]

3596. 1-phosphatidyl-1D-myo-inositol (1-18:1, 2-16:1) transport, ER membrane-vacuolar membrane (reversible)
   1-phosphatidyl-1D-myo-inositol (1-18:1, 2-16:1) [vacuolar membrane] → 1-phosphatidyl-1D-myo-inositol (1-18:1, 2-16:1) [endoplasmic reticulum membrane]

3597. 1-phosphatidyl-1D-myo-inositol (1-18:1, 2-16:1) transport, ER membrane-cell envelope
   1-phosphatidyl-1D-myo-inositol (1-18:1, 2-16:1) [endoplasmic reticulum membrane] → 1-phosphatidyl-1D-myo-inositol (1-18:1, 2-16:1) [cell envelope]

3598. 1-phosphatidyl-1D-myo-inositol (1-18:1, 2-16:1) transport, ER membrane-cell envelope (reversible)
   1-phosphatidyl-1D-myo-inositol (1-18:1, 2-16:1) [cell envelope] → 1-phosphatidyl-1D-myo-inositol (1-18:1, 2-16:1) [endoplasmic reticulum membrane]

3599. 1-phosphatidyl-1D-myo-inositol (1-18:1, 2-16:1) transport, ER membrane-nucleus
   1-phosphatidyl-1D-myo-inositol (1-18:1, 2-16:1) [endoplasmic reticulum membrane] → 1-phosphatidyl-1D-myo-inositol (1-18:1, 2-16:1) [nucleus]

3600. 1-phosphatidyl-1D-myo-inositol (1-18:1, 2-16:1) transport, ER membrane-nucleus (reversible)
   1-phosphatidyl-1D-myo-inositol (1-18:1, 2-16:1) [nucleus] → 1-phosphatidyl-1D-myo-inositol (1-18:1, 2-16:1) [endoplasmic reticulum membrane]

3601. 1-phosphatidyl-1D-myo-inositol (1-18:1, 2-16:1) transport, cytoplasm-ER membrane (reversible)
   1-phosphatidyl-1D-myo-inositol (1-18:1, 2-16:1) [endoplasmic reticulum membrane] → 1-phosphatidyl-1D-myo-inositol (1-18:1, 2-16:1) [cytoplasm]

3602. 1-phosphatidyl-1D-myo-inositol (1-16:0, 2-18:1) transport, cytoplasm-ER membrane
   1-phosphatidyl-1D-myo-inositol (1-16:0, 2-18:1) [cytoplasm] → 1-phosphatidyl-1D-myo-inositol (1-16:0, 2-18:1) [endoplasmic reticulum membrane]

3603. 1-phosphatidyl-1D-myo-inositol (1-16:0, 2-18:1) transport, ER membrane-Golgi membrane
   1-phosphatidyl-1D-myo-inositol (1-16:0, 2-18:1) [endoplasmic reticulum membrane] → 1-phosphatidyl-1D-myo-inositol (1-16:0, 2-18:1) [Golgi membrane]

3604. 1-phosphatidyl-1D-myo-inositol (1-16:0, 2-18:1) transport, ER membrane-Golgi membrane (reversible)
   1-phosphatidyl-1D-myo-inositol (1-16:0, 2-18:1) [Golgi membrane] → 1-phosphatidyl-1D-myo-inositol (1-16:0, 2-18:1) [endoplasmic reticulum membrane]

3605. 1-phosphatidyl-1D-myo-inositol (1-16:0, 2-18:1) transport, ER membrane-vacuolar membrane
   1-phosphatidyl-1D-myo-inositol (1-16:0, 2-18:1) [endoplasmic reticulum membrane] → 1-phosphatidyl-1D-myo-inositol (1-16:0, 2-18:1) [vacuolar membrane]

3606. 1-phosphatidyl-1D-myo-inositol (1-16:0, 2-18:1) transport, ER membrane-vacuolar membrane (reversible)
   1-phosphatidyl-1D-myo-inositol (1-16:0, 2-18:1) [vacuolar membrane] → 1-phosphatidyl-1D-myo-inositol (1-16:0, 2-18:1) [endoplasmic reticulum membrane]

3607. 1-phosphatidyl-1D-myo-inositol (1-16:0, 2-18:1) transport, ER membrane-cell envelope
   1-phosphatidyl-1D-myo-inositol (1-16:0, 2-18:1) [endoplasmic reticulum membrane] → 1-phosphatidyl-1D-myo-inositol (1-16:0, 2-18:1) [cell envelope]

3608. 1-phosphatidyl-1D-myo-inositol (1-16:0, 2-18:1) transport, ER membrane-cell envelope (reversible)
   1-phosphatidyl-1D-myo-inositol (1-16:0, 2-18:1) [cell envelope] → 1-phosphatidyl-1D-myo-inositol (1-16:0, 2-18:1) [endoplasmic reticulum membrane]

3609. 1-phosphatidyl-1D-myo-inositol (1-16:0, 2-18:1) transport, ER membrane-nucleus
   1-phosphatidyl-1D-myo-inositol (1-16:0, 2-18:1) [endoplasmic reticulum membrane] → 1-phosphatidyl-1D-myo-inositol (1-16:0, 2-18:1) [nucleus]

3610. 1-phosphatidyl-1D-myo-inositol (1-16:0, 2-18:1) transport, ER membrane-nucleus (reversible)
   1-phosphatidyl-1D-myo-inositol (1-16:0, 2-18:1) [nucleus] → 1-phosphatidyl-1D-myo-inositol (1-16:0, 2-18:1) [endoplasmic reticulum membrane]

3611. 1-phosphatidyl-1D-myo-inositol (1-16:0, 2-18:1) transport, cytoplasm-ER membrane (reversible)
   1-phosphatidyl-1D-myo-inositol (1-16:0, 2-18:1) [endoplasmic reticulum membrane] → 1-phosphatidyl-1D-myo-inositol (1-16:0, 2-18:1) [cytoplasm]

3612. 1-phosphatidyl-1D-myo-inositol (1-16:1, 2-18:1) transport, cytoplasm-ER membrane
   1-phosphatidyl-1D-myo-inositol (1-16:1, 2-18:1) [cytoplasm] → 1-phosphatidyl-1D-myo-inositol (1-16:1, 2-18:1) [endoplasmic reticulum membrane]

3613. 1-phosphatidyl-1D-myo-inositol (1-16:1, 2-18:1) transport, ER membrane-Golgi membrane
   1-phosphatidyl-1D-myo-inositol (1-16:1, 2-18:1) [endoplasmic reticulum membrane] → 1-phosphatidyl-1D-myo-inositol (1-16:1, 2-18:1) [Golgi membrane]

3614. 1-phosphatidyl-1D-myo-inositol (1-16:1, 2-18:1) transport, ER membrane-Golgi membrane (reversible)
   1-phosphatidyl-1D-myo-inositol (1-16:1, 2-18:1) [Golgi membrane] → 1-phosphatidyl-1D-myo-inositol (1-16:1, 2-18:1) [endoplasmic reticulum membrane]

3615. 1-phosphatidyl-1D-myo-inositol (1-16:1, 2-18:1) transport, ER membrane-vacuolar membrane
   1-phosphatidyl-1D-myo-inositol (1-16:1, 2-18:1) [endoplasmic reticulum membrane] → 1-phosphatidyl-1D-myo-inositol (1-16:1, 2-18:1) [vacuolar membrane]

3616. 1-phosphatidyl-1D-myo-inositol (1-16:1, 2-18:1) transport, ER membrane-vacuolar membrane (reversible)
   1-phosphatidyl-1D-myo-inositol (1-16:1, 2-18:1) [vacuolar membrane] → 1-phosphatidyl-1D-myo-inositol (1-16:1, 2-18:1) [endoplasmic reticulum membrane]

3617. 1-phosphatidyl-1D-myo-inositol (1-16:1, 2-18:1) transport, ER membrane-cell envelope
   1-phosphatidyl-1D-myo-inositol (1-16:1, 2-18:1) [endoplasmic reticulum membrane] → 1-phosphatidyl-1D-myo-inositol (1-16:1, 2-18:1) [cell envelope]

3618. 1-phosphatidyl-1D-myo-inositol (1-16:1, 2-18:1) transport, ER membrane-cell envelope (reversible)
   1-phosphatidyl-1D-myo-inositol (1-16:1, 2-18:1) [cell envelope] → 1-phosphatidyl-1D-myo-inositol (1-16:1, 2-18:1) [endoplasmic reticulum membrane]

3619. 1-phosphatidyl-1D-myo-inositol (1-16:1, 2-18:1) transport, ER membrane-nucleus
   1-phosphatidyl-1D-myo-inositol (1-16:1, 2-18:1) [endoplasmic reticulum membrane] → 1-phosphatidyl-1D-myo-inositol (1-16:1, 2-18:1) [nucleus]

3620. 1-phosphatidyl-1D-myo-inositol (1-16:1, 2-18:1) transport, ER membrane-nucleus (reversible)
   1-phosphatidyl-1D-myo-inositol (1-16:1, 2-18:1) [nucleus] → 1-phosphatidyl-1D-myo-inositol (1-16:1, 2-18:1) [endoplasmic reticulum membrane]

3621. 1-phosphatidyl-1D-myo-inositol (1-16:1, 2-18:1) transport, cytoplasm-ER membrane (reversible)
   1-phosphatidyl-1D-myo-inositol (1-16:1, 2-18:1) [endoplasmic reticulum membrane] → 1-phosphatidyl-1D-myo-inositol (1-16:1, 2-18:1) [cytoplasm]

3622. 1-phosphatidyl-1D-myo-inositol (1-18:1, 2-18:1) transport, cytoplasm-ER membrane
   1-phosphatidyl-1D-myo-inositol (1-18:1, 2-18:1) [cytoplasm] → 1-phosphatidyl-1D-myo-inositol (1-18:1, 2-18:1) [endoplasmic reticulum membrane]

3623. 1-phosphatidyl-1D-myo-inositol (1-18:1, 2-18:1) transport, ER membrane-Golgi membrane
   1-phosphatidyl-1D-myo-inositol (1-18:1, 2-18:1) [endoplasmic reticulum membrane] → 1-phosphatidyl-1D-myo-inositol (1-18:1, 2-18:1) [Golgi membrane]

3624. 1-phosphatidyl-1D-myo-inositol (1-18:1, 2-18:1) transport, ER membrane-Golgi membrane (reversible)
   1-phosphatidyl-1D-myo-inositol (1-18:1, 2-18:1) [Golgi membrane] → 1-phosphatidyl-1D-myo-inositol (1-18:1, 2-18:1) [endoplasmic reticulum membrane]

3625. 1-phosphatidyl-1D-myo-inositol (1-18:1, 2-18:1) transport, ER membrane-vacuolar membrane
   1-phosphatidyl-1D-myo-inositol (1-18:1, 2-18:1) [endoplasmic reticulum membrane] → 1-phosphatidyl-1D-myo-inositol (1-18:1, 2-18:1) [vacuolar membrane]

3626. 1-phosphatidyl-1D-myo-inositol (1-18:1, 2-18:1) transport, ER membrane-vacuolar membrane (reversible)
   1-phosphatidyl-1D-myo-inositol (1-18:1, 2-18:1) [vacuolar membrane] → 1-phosphatidyl-1D-myo-inositol (1-18:1, 2-18:1) [endoplasmic reticulum membrane]

3627. 1-phosphatidyl-1D-myo-inositol (1-18:1, 2-18:1) transport, ER membrane-cell envelope
   1-phosphatidyl-1D-myo-inositol (1-18:1, 2-18:1) [endoplasmic reticulum membrane] → 1-phosphatidyl-1D-myo-inositol (1-18:1, 2-18:1) [cell envelope]

3628. 1-phosphatidyl-1D-myo-inositol (1-18:1, 2-18:1) transport, ER membrane-cell envelope (reversible)
   1-phosphatidyl-1D-myo-inositol (1-18:1, 2-18:1) [cell envelope] → 1-phosphatidyl-1D-myo-inositol (1-18:1, 2-18:1) [endoplasmic reticulum membrane]

3629. 1-phosphatidyl-1D-myo-inositol (1-18:1, 2-18:1) transport, ER membrane-nucleus
   1-phosphatidyl-1D-myo-inositol (1-18:1, 2-18:1) [endoplasmic reticulum membrane] → 1-phosphatidyl-1D-myo-inositol (1-18:1, 2-18:1) [nucleus]

3630. 1-phosphatidyl-1D-myo-inositol (1-18:1, 2-18:1) transport, ER membrane-nucleus (reversible)
   1-phosphatidyl-1D-myo-inositol (1-18:1, 2-18:1) [nucleus] → 1-phosphatidyl-1D-myo-inositol (1-18:1, 2-18:1) [endoplasmic reticulum membrane]

3631. 1-phosphatidyl-1D-myo-inositol (1-18:1, 2-18:1) transport, cytoplasm-ER membrane (reversible)
   1-phosphatidyl-1D-myo-inositol (1-18:1, 2-18:1) [endoplasmic reticulum membrane] → 1-phosphatidyl-1D-myo-inositol (1-18:1, 2-18:1) [cytoplasm]

3632. 1-phosphatidyl-1D-myo-inositol 4,5-bisphosphate (1-16:0, 2-16:1) transport, cell envelope-cytoplasm
   1-phosphatidyl-1D-myo-inositol 4,5-bisphosphate (1-16:0, 2-16:1) [cell envelope] → 1-phosphatidyl-1D-myo-inositol 4,5-bisphosphate (1-16:0, 2-16:1) [cytoplasm]

3633. 1-phosphatidyl-1D-myo-inositol 4,5-bisphosphate (1-16:0, 2-16:1) transport, cell envelope-cytoplasm (reversible)
   1-phosphatidyl-1D-myo-inositol 4,5-bisphosphate (1-16:0, 2-16:1) [cytoplasm] → 1-phosphatidyl-1D-myo-inositol 4,5-bisphosphate (1-16:0, 2-16:1) [cell envelope]

3634. 1-phosphatidyl-1D-myo-inositol 4,5-bisphosphate (1-16:0, 2-16:1) transport, cell envelope-ER membrane
   1-phosphatidyl-1D-myo-inositol 4,5-bisphosphate (1-16:0, 2-16:1) [cell envelope] → 1-phosphatidyl-1D-myo-inositol 4,5-bisphosphate (1-16:0, 2-16:1) [endoplasmic reticulum membrane]